One subsystem of AGORA2 Campylobacter coli 1948, a genome-scale metabolic model of Campylobacter coli 1948, version 2.01: 3 reactions and 1 gene.

1. 3-Hydroxy-OPC4-CoA :NAD+ Oxidoreductase
   3-Hydroxy-OPC4-CoA + Nicotinamide adenine dinucleotide <=> 3-Oxo-OPC4-CoA + proton + Nicotinamide adenine dinucleotide - reduced  (cytosol)
   Genes: WP_002792712.1

2. 3-Hydroxy-OPC6-CoA:NAD+ Oxidoreductase
   3-Hydroxy-OPC6-CoA + Nicotinamide adenine dinucleotide <=> 3-Oxo-OPC6-CoA + proton + Nicotinamide adenine dinucleotide - reduced  (cytosol)
   Genes: WP_002792712.1

3. 3-Hydroxy-OPC8-CoA:NAD+ Oxidoreductase
   3-Hydroxy-OPC8-CoA + Nicotinamide adenine dinucleotide <=> 3-Oxo-OPC8-CoA + proton + Nicotinamide adenine dinucleotide - reduced  (cytosol)
   Genes: WP_002792712.1

Subsystem: Fatty acid biosynthesis